Starch and sucrose metabolism in Escherichia coli P0301867 3
Subsystem of AGORA2 Escherichia coli P0301867 3, a genome-scale metabolic model of Escherichia coli P0301867 3, version 2.01. It holds 20 reactions and 14 genes.

- Maltose + maltotriose -> D-glucose + Maltotetraose in the cytosol. Amylomaltase (maltotriose) (EC 2.4.1.25), encoded by ECP03018673_RS19165.
- Maltose + phosphate <-> beta D-Glucose 1-phosphate + D-glucose in the cytosol. Maltose phosphorylase (EC 2.4.1.8), encoded by ECP03018673_RS07550 and ECP03018673_RS07550.
- phosphate + Trehalose <-> beta D-Glucose 1-phosphate + D-glucose in the cytosol. alpha,alpha-Trehalose:orthophosphate beta-D-glucosyltransferase (EC 2.4.1.64), encoded by ECP03018673_RS07550 and ECP03018673_RS07550.
- Maltose + Maltotetraose -> D-glucose + maltopentaose in the cytosol. Amylomaltase (maltotetraose) (EC 2.4.1.25), encoded by ECP03018673_RS19165.
- Maltose + maltopentaose -> D-glucose + Maltohexaose in the cytosol. Amylomaltase (maltopentaose) (EC 2.4.1.25), encoded by ECP03018673_RS19165.
- Maltose + Maltohexaose -> D-glucose + maltoheptaose in the cytosol. Amylomaltase (maltohexaose) (EC 2.4.1.25), encoded by ECP03018673_RS19165.
- maltoheptaose + phosphate <-> D-Glucose 1-phosphate + Maltohexaose in the cytosol. Maltodextrin phosphorylase (maltoheptaose) (EC 2.4.1.1), encoded by ECP03018673_RS19170.
- maltopentaose + phosphate <-> D-Glucose 1-phosphate + Maltotetraose in the cytosol. Maltodextrin phosphorylase (maltopentaose) (EC 2.4.1.1), encoded by ECP03018673_RS19170.
- Maltohexaose + phosphate <-> D-Glucose 1-phosphate + maltopentaose in the cytosol. Maltodextrin phosphorylase (maltohexaose) (EC 2.4.1.1), encoded by ECP03018673_RS19170.
- cellobiose + H2O <-> 2 beta D-glucose in the cytosol. 1,4-beta-D-Glucan glucohydrolase, reversible (EC 3.2.1.21), encoded by ECP03018673_RS12040.
- ADP alpha-D-glucoside(2-) -> ADP + Glycogen + H+ in the cytosol. glycogen synthase (ADPGlc) (EC 2.4.1.21), encoded by ECP03018673_RS19240.
- Glycogen + phosphate -> D-Glucose 1-phosphate in the cytosol. glycogen phosphorylase, encoded by ECP03018673_RS19170 or ECP03018673_RS19235.
- H2O + Maltose -> 2 D-glucose in the cytosol. Alpha-Glucosidase (EC 3.2.1.20), encoded by ECP03018673_RS02200.
- H2O + Maltose 6-phosphate -> D-Glucose 6-phosphate + D-glucose in the cytosol. maltose-6-phosphate hydrolase (EC 3.2.1.122), no gene assigned.
- D-Glucose 6-phosphate + UDPglucose -> H+ + alpha,alpha-Trehalose 6-phosphate + UDP in the cytosol. alpha,alpha-trehalose-phosphate synthase (UDP-forming) (EC 2.4.1.15), encoded by ECP03018673_RS10770.
- H2O + alpha,alpha-Trehalose 6-phosphate -> D-Glucose 6-phosphate + D-glucose in the cytosol. trehalose-6-phosphate hydrolase (EC 3.2.1.93), encoded by ECP03018673_RS23900.
- H2O + alpha,alpha-Trehalose 6-phosphate -> phosphate + Trehalose in the cytosol. trehalose-phosphatase (EC 3.1.3.12), encoded by ECP03018673_RS10775.
- H2O + Trehalose -> 2 D-glucose in the cytosol. Alpha, Alpha-Trehalase (EC 3.2.1.28), encoded by ECP03018673_RS06445 or ECP03018673_RS19740.
- Acetyl-CoA + Maltose <-> Acetyl-maltose + CoA in the cytosol. maltose O-acetyltransferase (EC 2.3.1.79), encoded by ECP03018673_RS02485.
- H2O + UDPglucose -> D-Glucose 1-phosphate + 2 H+ + UMP in the cytosol. UDPglucose Pyrophosphohydrolase (EC 3.6.1.45, 3.6.1.8, 3.6.1.9), encoded by ECP03018673_RS02595.

Genes: ECP03018673_RS19165, ECP03018673_RS12040, ECP03018673_RS19170, ECP03018673_RS19235, ECP03018673_RS19240, ECP03018673_RS02200, ECP03018673_RS02485, ECP03018673_RS07550, ECP03018673_RS23900, ECP03018673_RS10775, ECP03018673_RS10770, ECP03018673_RS06445, ECP03018673_RS19740, ECP03018673_RS02595